AGORA2 Bacteroides vulgatus ERR2221256, a genome-scale metabolic model of Bacteroides vulgatus ERR2221256: subsystems with one or two reactions

Aminobenzoate degradation
1. 4-Nitrophenyl phosphate phosphohydrolase (4NTPPH2), EC 3.1.3.1, 3.1.3.2, 3.1.3.41
   4-nitrophenyl phosphate(2-) + Water -> proton + hydrogenphosphate + 4-Hydroxynitrobenzene, p-Nitrophenol  (cytosol)
   Genes: ERR2221256.contigs.RAST.CDS.709 or ERR2221256.contigs.RAST.CDS.1195
2. Acylamide aminohydrolase (BZAMAH), EC 3.5.1.4
   Benzamide + Water -> benzoate + Ammonium  (cytosol)
   Genes: ERR2221256.contigs.RAST.CDS.372 or ERR2221256.contigs.RAST.CDS.3392

Phosphonate and phosphinate metabolism
1. 2 aminoethylphosphonate pyruvate transaminase (AEPPT), EC 2.6.1.37
   (2-Aminoethyl)phosphonate + Pyruvate -> L-alanine + Phosphonoacetaldehyde  (cytosol)
   Genes: ERR2221256.contigs.RAST.CDS.4522

Beta-alanine metabolism
1. Aspartate 1-Decarboxylase (ASP1DC), EC 4.1.1.11, 4.1.1.15
   L-aspartate + proton -> beta-alanine + Carbon dioxide  (cytosol)
   Genes: ERR2221256.contigs.RAST.CDS.501

Butanoate metabolism
1. Butyrate kinase, reversible (BUTKr), EC 2.7.2.7
   ATP + Butyrate <-> ADP + Butanoyl phosphate  (cytosol)
   Genes: ERR2221256.contigs.RAST.CDS.1974

Transport, extracellular
1. Benzamide diffusion extracellular to periplasm (BZAMtex)
   Benzamide [extracellular space] <-> Benzamide [periplasm]

Benzoate degradation
1. 4-carboxymuconolactone decarboxylase (CMLDC), EC 4.1.1.44
   2-Carboxy-2,5-dihydro-5-oxofuran-2-acetate + proton -> 5-Oxo-4,5-dihydrofuran-2-acetate + Carbon dioxide  (cytosol)
   Genes: ERR2221256.contigs.RAST.CDS.3487

Others
1. NG,NG-Dimethyl-L-arginine dimethylamidohydrolase (DMLARGAH), EC 3.5.3.18
   NG,NG-Dimethyl-L-arginine + Water <-> L-citrulline + Dimethylamine  (cytosol)
   Genes: ERR2221256.contigs.RAST.CDS.3451
2. NADPH protein-disulfide oxidoreductase (PRODTHLOX)
   Nicotinamide adenine dinucleotide phosphate + Protein dithiol <-> proton + Nicotinamide adenine dinucleotide phosphate - reduced + Protein disulfide  (cytosol)
   Genes: ERR2221256.contigs.RAST.CDS.3511

Nucleotide sugar metabolism
1. Glucose-1-Phosphate Thymidylyltransferase (G1PTT), EC 2.7.7.24
   dTTP + D-Glucose 1-phosphate + proton -> dTDP-glucose(2-) + Diphosphate  (cytosol)
   Genes: ERR2221256.contigs.RAST.CDS.2801 or ERR2221256.contigs.RAST.CDS.4381
2. DTDPglucose 4, 6-Dehydratase (TDPGDH), EC 4.2.1.46
   dTDP-glucose(2-) -> dTDP-4-dehydro-6-deoxy-alpha-D-glucose(2-) + Water  (cytosol)
   Genes: ERR2221256.contigs.RAST.CDS.2182 or ERR2221256.contigs.RAST.CDS.106 or ERR2221256.contigs.RAST.CDS.395 or ERR2221256.contigs.RAST.CDS.2804 or ERR2221256.contigs.RAST.CDS.1779

tRNA Charging
1. glutamyl-tRNA reductase (GLUTRR), EC 1.2.1.70
   L-Glutamyl-tRNA(Glu) + proton + Nicotinamide adenine dinucleotide phosphate - reduced -> L-Glutamate 1-semialdehyde + Nicotinamide adenine dinucleotide phosphate + tRNA (Glu)  (cytosol)
2. Glutamyl-tRNA synthetase (GLUTRS), EC 6.1.1.17
   ATP + L-glutamate + tRNA (Glu) -> AMP + L-Glutamyl-tRNA(Glu) + Diphosphate  (cytosol)
   Genes: ERR2221256.contigs.RAST.CDS.690

Tetrahydrobiopterin metabolism
1. GTP Cyclohydrolase I (GTPCI), EC 3.5.4.16
   GTP + Water -> 7,8-dihydroneopterin 3-triphosphate(4-) + Formate + proton  (cytosol)
   Genes: ERR2221256.contigs.RAST.CDS.1393

Miscellaneous
1. Carboxylic Acid Dissociation (H2CO3D), EC 4.2.1.1
   Carbon dioxide + Water <-> proton + Bicarbonate  (cytosol)
   Genes: ERR2221256.contigs.RAST.CDS.2232

Aminophosphonate metabolism
1. phosphonoacetaldehyde hydrolase (PACTH), EC 3.11.1.1
   Water + Phosphonoacetaldehyde -> Acetaldehyde + hydrogenphosphate  (cytosol)
   Genes: ERR2221256.contigs.RAST.CDS.4523

Oxidative phosphorylation
1. Inorganic Diphosphatase (PPA), EC 3.6.1.1
   Water + Diphosphate -> proton + 2 hydrogenphosphate  (cytosol)
2. Inorganic Triphosphatase (PPA2), EC 3.6.1.25
   Water + triphosphate(5-) -> proton + hydrogenphosphate + Diphosphate  (cytosol)

Bile acid synthesis
1. RE2112 (RE2112C)
   Cholate + Water + Nicotinamide adenine dinucleotide phosphate -> deoxycholic acid + proton + Nicotinamide adenine dinucleotide phosphate - reduced + O2  (cytosol)
2. Xanthosine-5-Phosphate:Ammonia Ligase (AMP-Forming) (r0301), EC 6.3.4.1
   ATP + Ammonium + Xanthosine 5-phosphate -> AMP + GMP + 2 proton + Diphosphate  (cytosol)

Sulfur metabolism
1. Sulfate adenyltransferase (SADT2), EC 2.7.7.4
   ATP + GTP + Water + sulfate -> 5-adenylyl sulfate(2-) + GDP + hydrogenphosphate + Diphosphate  (cytosol)
   Genes: ERR2221256.contigs.RAST.CDS.1015 and ERR2221256.contigs.RAST.CDS.1014
2. Thioredoxin reductase (EC 1.8.1.9) (TRDRr)
   proton + Nicotinamide adenine dinucleotide phosphate - reduced + Oxidized thioredoxin <-> Nicotinamide adenine dinucleotide phosphate + Reduced thioredoxin  (cytosol)
   Genes: ERR2221256.contigs.RAST.CDS.1728

ROS detoxification
1. Superoxide Dismutase (SPODM), EC 1.15.1.1
   2 proton + 2 superoxide -> Hydrogen peroxide + O2  (cytosol)
   Genes: ERR2221256.contigs.RAST.CDS.456
2. hydrogen peroxide reductase (thioredoxin) (THIORDXi), EC 1.11.1.7
   Hydrogen peroxide + Reduced thioredoxin -> 2 Water + Oxidized thioredoxin  (cytosol)
   Genes: ERR2221256.contigs.RAST.CDS.1985 or ERR2221256.contigs.RAST.CDS.3287 or ERR2221256.contigs.RAST.CDS.4430 or ERR2221256.contigs.RAST.CDS.1010 or ERR2221256.contigs.RAST.CDS.376